One subsystem of KBase model GCF_000007805.1, a genome-scale metabolic model of Pseudomonas syringae pv. tomato str. DC3000: 7 reactions and 12 genes.
The model file names no subsystems; reactions are grouped by the subsystem or pathway that their identifiers have in BiGG, VMH, KEGG or MetaCyc, so a group may be only a fragment of its pathway.

1. dTTP:alpha-D-glucose-1-phosphate thymidylyltransferase, EC 2.7.7.24
   Glucose-1-phosphate + TTP <=> PPi + dTDPglucose  (cytosol)
   Genes: rfbA [PSPTO_1079]

2. dTDPglucose 4,6-hydro-lyase, EC 4.2.1.46
   dTDPglucose => H2O + dTDP-4-oxo-6-deoxy-D-glucose  (cytosol)
   Genes: rfbB [PSPTO_1081] and rfbB [PSPTO_5396]

3. dTDP-4-dehydro-6-deoxy-D-glucose 3,5-epimerase, EC 5.1.3.13
   dTDP-4-oxo-6-deoxy-D-glucose <=> dTDP-4-oxo-L-rhamnose  (cytosol)
   Genes: rfbC [PSPTO_1077] and rfbC [PSPTO_5397]

4. dTDP-6-deoxy-L-mannose:NADP+ 4-oxidoreductase, EC 1.1.1.133
   NADP + dTDP-rhamnose <=> NADPH + H+ + dTDP-4-oxo-L-rhamnose  (cytosol)
   Genes: rfbD [PSPTO_1080] and PSPTO_RS03585 [PSPTO_0677]

5. 1D-myo-Inositol 3-phosphate phosphohydrolase, EC 3.1.3.25
   H2O + Inositol 3-phosphate => Phosphate + L-Inositol  (cytosol)
   Genes: PSPTO_RS03480 [PSPTO_0659] and suhB [PSPTO_1419]

6. myo-Inositol:NAD+ 2-oxidoreductase, EC 1.1.1.18
   NAD + L-Inositol <=> NADH + H+ + 2-Inosose  (cytosol)
   Genes: PSPTO_RS14075 [PSPTO_2722] and PSPTO_RS18065 [PSPTO_3492] and PSPTO_RS15625 [PSPTO_3019] and PSPTO_RS15770 [PSPTO_3047]

7. ATP:D-glucose 6-phosphotransferase, EC 2.7.1.1, 2.7.1.2
   ATP + D-Glucose <=> ADP + H+ + D-glucose-6-phosphate  (cytosol)
   Genes: PSPTO_RS06805 [PSPTO_1289]

Genes: rfbC, rfbB, PSPTO_RS14075, PSPTO_RS18065, PSPTO_RS15625, PSPTO_RS15770, rfbA, PSPTO_RS03480, suhB, PSPTO_RS06805, rfbD, PSPTO_RS03585

Subsystem: Streptomycin biosynthesis